Beta oxidation of even-chain fatty acids (mitochondrial) in Homo sapiens (part 1 of 2)
Subsystem of ecModel_batch (SysBioChalmers/EnzymeConstrained_humanModels), a genome-scale metabolic model of Homo sapiens. It holds 311 reactions and 12 genes.

- docosanoyl-CoA + FAD => pmet_HMR_3107 in the mitochondria. (arm), encoded by ACADVL or ACADM or ACAD9.
- 6.825e-06 prot_P49748 [extracellular] + pmet_HMR_3107 [mitochondria] => (2E)-docosenoyl-CoA [mitochondria] + FADH2 [mitochondria]. (No1), encoded by ACADVL.
- (2E)-docosenoyl-CoA [mitochondria] + H2O [mitochondria] + 4.9017e-08 prot_P30084 [extracellular] + 4.9017e-08 prot_P40939 [extracellular] + 4.9017e-08 prot_Q08426 [extracellular] => 3-hydroxydocosanoyl-CoA [mitochondria]. (No1), encoded by HADHA and EHHADH and ECHS1.
- 3-hydroxydocosanoyl-CoA [mitochondria] + NAD+ [mitochondria] + 1.5288e-07 prot_P40939 [extracellular] + 1.5288e-07 prot_Q16836 [extracellular] + 1.5288e-07 prot_Q99714 [extracellular] => 3-oxodocosanoyl-CoA [mitochondria] + H+ [mitochondria] + NADH [mitochondria]. (No1), encoded by HSD17B10 and HADHA and HADH.
- 3-oxodocosanoyl-CoA [mitochondria] + CoA [mitochondria] + 1.8769e-05 prot_P40939 [extracellular] + 1.8769e-05 prot_P42765 [extracellular] + 1.8769e-05 prot_P55084 [extracellular] => acetyl-CoA [mitochondria] + eicosanoyl-CoA [mitochondria]. (No1), encoded by HADHA and HADHB and ACAA2.
- eicosanoyl-CoA + FAD => pmet_HMR_3111 in the mitochondria. (arm), encoded by ACADVL or ACADM or ACAD9.
- 6.825e-06 prot_P49748 [extracellular] + pmet_HMR_3111 [mitochondria] => (2E)-eicosenoyl-CoA [mitochondria] + FADH2 [mitochondria]. (No1), encoded by ACADVL.
- (2E)-eicosenoyl-CoA [mitochondria] + H2O [mitochondria] + 4.9017e-08 prot_P30084 [extracellular] + 4.9017e-08 prot_P40939 [extracellular] + 4.9017e-08 prot_Q08426 [extracellular] => 3-hydroxyeicosanoyl-CoA [mitochondria]. (No1), encoded by HADHA and EHHADH and ECHS1.
- 3-hydroxyeicosanoyl-CoA [mitochondria] + NAD+ [mitochondria] + 1.5288e-07 prot_P40939 [extracellular] + 1.5288e-07 prot_Q16836 [extracellular] + 1.5288e-07 prot_Q99714 [extracellular] => 3-oxoeicosanoyl-CoA [mitochondria] + H+ [mitochondria] + NADH [mitochondria]. (No1), encoded by HSD17B10 and HADHA and HADH.
- 3-oxoeicosanoyl-CoA [mitochondria] + CoA [mitochondria] + 1.8769e-05 prot_P40939 [extracellular] + 1.8769e-05 prot_P42765 [extracellular] + 1.8769e-05 prot_P55084 [extracellular] => acetyl-CoA [mitochondria] + stearoyl-CoA [mitochondria]. (No1), encoded by HADHA and HADHB and ACAA2.
- FAD + stearoyl-CoA => pmet_HMR_3115 in the mitochondria. (arm), encoded by ACADVL or ACADM or ACAD9.
- 6.825e-06 prot_P49748 [extracellular] + pmet_HMR_3115 [mitochondria] => (2E)-octadecenoyl-CoA [mitochondria] + FADH2 [mitochondria]. (No1), encoded by ACADVL.
- (2E)-octadecenoyl-CoA [mitochondria] + H2O [mitochondria] + 4.9017e-08 prot_P30084 [extracellular] + 4.9017e-08 prot_P40939 [extracellular] + 4.9017e-08 prot_Q08426 [extracellular] => 3-hydroxyoctadecanoyl-CoA [mitochondria]. (No1), encoded by HADHA and EHHADH and ECHS1.
- 3-hydroxyoctadecanoyl-CoA [mitochondria] + NAD+ [mitochondria] + 1.5288e-07 prot_P40939 [extracellular] + 1.5288e-07 prot_Q16836 [extracellular] + 1.5288e-07 prot_Q99714 [extracellular] => 3-oxooctadecanoyl-CoA [mitochondria] + H+ [mitochondria] + NADH [mitochondria]. (No1), encoded by HSD17B10 and HADHA and HADH.
- 3-oxooctadecanoyl-CoA [mitochondria] + CoA [mitochondria] + 1.8769e-05 prot_P40939 [extracellular] + 1.8769e-05 prot_P42765 [extracellular] + 1.8769e-05 prot_P55084 [extracellular] => acetyl-CoA [mitochondria] + palmitoyl-CoA [mitochondria]. (No1), encoded by HADHA and HADHB and ACAA2.
- FAD + palmitoyl-CoA => pmet_HMR_3121 in the mitochondria. (arm), encoded by ACADVL or ACADM or ACAD9.
- 0.00012801 prot_P49748 [extracellular] + pmet_HMR_3121 [mitochondria] => (2E)-hexadecenoyl-CoA [mitochondria] + FADH2 [mitochondria]. (No1), encoded by ACADVL.
- (2E)-hexadecenoyl-CoA [mitochondria] + H2O [mitochondria] + 4.9017e-08 prot_P30084 [extracellular] + 4.9017e-08 prot_P40939 [extracellular] + 4.9017e-08 prot_Q08426 [extracellular] => (S)-3-hydroxyhexadecanoyl-CoA [mitochondria]. (No1), encoded by HADHA and EHHADH and ECHS1.
- (S)-3-hydroxyhexadecanoyl-CoA [mitochondria] + NAD+ [mitochondria] + 1.5288e-07 prot_P40939 [extracellular] + 1.5288e-07 prot_Q16836 [extracellular] + 1.5288e-07 prot_Q99714 [extracellular] => 3-oxopalmitoyl-CoA [mitochondria] + H+ [mitochondria] + NADH [mitochondria]. (No1), encoded by HSD17B10 and HADHA and HADH.
- 3-oxopalmitoyl-CoA [mitochondria] + CoA [mitochondria] + 1.8769e-05 prot_P40939 [extracellular] + 1.8769e-05 prot_P42765 [extracellular] + 1.8769e-05 prot_P55084 [extracellular] => acetyl-CoA [mitochondria] + myristoyl-CoA [mitochondria]. (No1), encoded by HADHA and HADHB and ACAA2.
- FAD + myristoyl-CoA => pmet_HMR_3128 in the mitochondria. (arm), encoded by ACADVL or ACADM or ACAD9.
- 6.825e-06 prot_P49748 [extracellular] + pmet_HMR_3128 [mitochondria] => (2E)-tetradecenoyl-CoA [mitochondria] + FADH2 [mitochondria]. (No1), encoded by ACADVL.
- (2E)-tetradecenoyl-CoA [mitochondria] + H2O [mitochondria] + 4.9017e-08 prot_P30084 [extracellular] + 4.9017e-08 prot_P40939 [extracellular] + 4.9017e-08 prot_Q08426 [extracellular] => (S)-3-hydroxytetradecanoyl-CoA [mitochondria]. (No1), encoded by HADHA and EHHADH and ECHS1.
- (S)-3-hydroxytetradecanoyl-CoA [mitochondria] + NAD+ [mitochondria] + 1.5288e-07 prot_P40939 [extracellular] + 1.5288e-07 prot_Q16836 [extracellular] + 1.5288e-07 prot_Q99714 [extracellular] => 3-oxotetradecanoyl-CoA [mitochondria] + H+ [mitochondria] + NADH [mitochondria]. (No1), encoded by HSD17B10 and HADHA and HADH.
- 3-oxotetradecanoyl-CoA [mitochondria] + CoA [mitochondria] + 1.8769e-05 prot_P40939 [extracellular] + 1.8769e-05 prot_P42765 [extracellular] + 1.8769e-05 prot_P55084 [extracellular] => acetyl-CoA [mitochondria] + lauroyl-CoA [mitochondria]. (No1), encoded by HADHA and HADHB and ACAA2.
- FAD + lauroyl-CoA => pmet_HMR_3135 in the mitochondria. (arm), encoded by ACADVL or ACADM or ACAD9.
- 6.825e-06 prot_P49748 [extracellular] + pmet_HMR_3135 [mitochondria] => (2E)-dodecenoyl-CoA [mitochondria] + FADH2 [mitochondria]. (No1), encoded by ACADVL.
- (2E)-dodecenoyl-CoA [mitochondria] + H2O [mitochondria] + 4.9017e-08 prot_P30084 [extracellular] + 4.9017e-08 prot_P40939 [extracellular] + 4.9017e-08 prot_Q08426 [extracellular] => (S)-3-hydroxydodecanoyl-CoA [mitochondria]. (No1), encoded by HADHA and EHHADH and ECHS1.
- (S)-3-hydroxydodecanoyl-CoA [mitochondria] + NAD+ [mitochondria] + 1.5288e-07 prot_P40939 [extracellular] + 1.5288e-07 prot_Q16836 [extracellular] + 1.5288e-07 prot_Q99714 [extracellular] => 3-oxododecanoyl-CoA [mitochondria] + H+ [mitochondria] + NADH [mitochondria]. (No1), encoded by HSD17B10 and HADHA and HADH.
- 3-oxododecanoyl-CoA [mitochondria] + CoA [mitochondria] + 1.8769e-05 prot_P40939 [extracellular] + 1.8769e-05 prot_P42765 [extracellular] + 1.8769e-05 prot_P55084 [extracellular] => acetyl-CoA [mitochondria] + decanoyl-CoA [mitochondria]. (No1), encoded by HADHA and HADHB and ACAA2.
- decanoyl-CoA + FAD => pmet_HMR_3142 in the mitochondria. (arm), encoded by ACADM or ACAD9.
- 2.3742e-05 prot_P11310 [extracellular] + pmet_HMR_3142 [mitochondria] => (2E)-decenoyl-CoA [mitochondria] + FADH2 [mitochondria]. (No1), encoded by ACADM.
- (2E)-decenoyl-CoA [mitochondria] + H2O [mitochondria] + 4.9017e-08 prot_P30084 [extracellular] + 4.9017e-08 prot_P40939 [extracellular] + 4.9017e-08 prot_Q08426 [extracellular] => (S)-hydroxydecanoyl-CoA [mitochondria]. (No1), encoded by HADHA and EHHADH and ECHS1.
- (S)-hydroxydecanoyl-CoA [mitochondria] + NAD+ [mitochondria] + 1.5288e-07 prot_P40939 [extracellular] + 1.5288e-07 prot_Q16836 [extracellular] + 1.5288e-07 prot_Q99714 [extracellular] => 3-oxodecanoyl-CoA [mitochondria] + H+ [mitochondria] + NADH [mitochondria]. (No1), encoded by HSD17B10 and HADHA and HADH.
- 3-oxodecanoyl-CoA [mitochondria] + CoA [mitochondria] + 1.8769e-05 prot_P40939 [extracellular] + 1.8769e-05 prot_P42765 [extracellular] + 1.8769e-05 prot_P55084 [extracellular] => acetyl-CoA [mitochondria] + octanoyl-CoA [mitochondria]. (No1), encoded by HADHA and HADHB and ACAA2.
- FAD + octanoyl-CoA => pmet_HMR_3149 in the mitochondria. (arm), encoded by ACADM or ACAD9.
- 1.4468e-05 prot_P11310 [extracellular] + pmet_HMR_3149 [mitochondria] => (2E)-octenoyl-CoA [mitochondria] + FADH2 [mitochondria]. (No1), encoded by ACADM.
- (2E)-octenoyl-CoA [mitochondria] + H2O [mitochondria] + 4.9017e-08 prot_P30084 [extracellular] + 4.9017e-08 prot_P40939 [extracellular] + 4.9017e-08 prot_Q08426 [extracellular] => (S)-hydroxyoctanoyl-CoA [mitochondria]. (No1), encoded by HADHA and EHHADH and ECHS1.
- (S)-hydroxyoctanoyl-CoA [mitochondria] + NAD+ [mitochondria] + 1.5288e-07 prot_P40939 [extracellular] + 1.5288e-07 prot_Q16836 [extracellular] + 1.5288e-07 prot_Q99714 [extracellular] => 3-oxooctanoyl-CoA [mitochondria] + H+ [mitochondria] + NADH [mitochondria]. (No1), encoded by HSD17B10 and HADHA and HADH.
- 3-oxooctanoyl-CoA [mitochondria] + CoA [mitochondria] + 1.8769e-05 prot_P40939 [extracellular] + 1.8769e-05 prot_P42765 [extracellular] + 1.8769e-05 prot_P55084 [extracellular] => acetyl-CoA [mitochondria] + hexanoyl-CoA [mitochondria]. (No1), encoded by HADHA and HADHB and ACAA2.
- FAD [mitochondria] + hexanoyl-CoA [mitochondria] + 1.6534e-05 prot_P45954 [extracellular] => (2E)-hexenoyl-CoA [mitochondria] + FADH2 [mitochondria]. (No1), encoded by ACADSB.
- (2E)-hexenoyl-CoA [mitochondria] + H2O [mitochondria] + 4.9017e-08 prot_P30084 [extracellular] + 4.9017e-08 prot_P40939 [extracellular] + 4.9017e-08 prot_Q08426 [extracellular] => (S)-hydroxyhexanoyl-CoA [mitochondria]. (No1), encoded by HADHA and EHHADH and ECHS1.
- (S)-hydroxyhexanoyl-CoA [mitochondria] + NAD+ [mitochondria] + 1.5288e-07 prot_P40939 [extracellular] + 1.5288e-07 prot_Q16836 [extracellular] + 1.5288e-07 prot_Q99714 [extracellular] => 3-oxohexanoyl-CoA [mitochondria] + H+ [mitochondria] + NADH [mitochondria]. (No1), encoded by HSD17B10 and HADHA and HADH.
- 3-oxohexanoyl-CoA [mitochondria] + CoA [mitochondria] + 1.8769e-05 prot_P40939 [extracellular] + 1.8769e-05 prot_P42765 [extracellular] + 1.8769e-05 prot_P55084 [extracellular] => acetyl-CoA [mitochondria] + butyryl-CoA [mitochondria]. (No1), encoded by HADHA and HADHB and ACAA2.
- 2.8637e-08 prot_Q9H845 [extracellular] + pmet_HMR_3149 [mitochondria] => (2E)-octenoyl-CoA [mitochondria] + FADH2 [mitochondria]. (No2), encoded by ACAD9.
- 2.8637e-08 prot_Q9H845 [extracellular] + pmet_HMR_3142 [mitochondria] => (2E)-decenoyl-CoA [mitochondria] + FADH2 [mitochondria]. (No2), encoded by ACAD9.
- 1.4468e-05 prot_P11310 [extracellular] + pmet_HMR_3135 [mitochondria] => (2E)-dodecenoyl-CoA [mitochondria] + FADH2 [mitochondria]. (No2), encoded by ACADM.
- 2.8637e-08 prot_Q9H845 [extracellular] + pmet_HMR_3135 [mitochondria] => (2E)-dodecenoyl-CoA [mitochondria] + FADH2 [mitochondria]. (No3), encoded by ACAD9.
- 1.4468e-05 prot_P11310 [extracellular] + pmet_HMR_3128 [mitochondria] => (2E)-tetradecenoyl-CoA [mitochondria] + FADH2 [mitochondria]. (No2), encoded by ACADM.
- 2.8637e-08 prot_Q9H845 [extracellular] + pmet_HMR_3128 [mitochondria] => (2E)-tetradecenoyl-CoA [mitochondria] + FADH2 [mitochondria]. (No3), encoded by ACAD9.
- 1.4468e-05 prot_P11310 [extracellular] + pmet_HMR_3121 [mitochondria] => (2E)-hexadecenoyl-CoA [mitochondria] + FADH2 [mitochondria]. (No2), encoded by ACADM.
- 2.8637e-08 prot_Q9H845 [extracellular] + pmet_HMR_3121 [mitochondria] => (2E)-hexadecenoyl-CoA [mitochondria] + FADH2 [mitochondria]. (No3), encoded by ACAD9.
- 1.4468e-05 prot_P11310 [extracellular] + pmet_HMR_3115 [mitochondria] => (2E)-octadecenoyl-CoA [mitochondria] + FADH2 [mitochondria]. (No2), encoded by ACADM.
- 2.8637e-08 prot_Q9H845 [extracellular] + pmet_HMR_3115 [mitochondria] => (2E)-octadecenoyl-CoA [mitochondria] + FADH2 [mitochondria]. (No3), encoded by ACAD9.
- 1.4468e-05 prot_P11310 [extracellular] + pmet_HMR_3111 [mitochondria] => (2E)-eicosenoyl-CoA [mitochondria] + FADH2 [mitochondria]. (No2), encoded by ACADM.
- 2.8637e-08 prot_Q9H845 [extracellular] + pmet_HMR_3111 [mitochondria] => (2E)-eicosenoyl-CoA [mitochondria] + FADH2 [mitochondria]. (No3), encoded by ACAD9.
- 1.4468e-05 prot_P11310 [extracellular] + pmet_HMR_3107 [mitochondria] => (2E)-docosenoyl-CoA [mitochondria] + FADH2 [mitochondria]. (No2), encoded by ACADM.
- 2.8637e-08 prot_Q9H845 [extracellular] + pmet_HMR_3107 [mitochondria] => (2E)-docosenoyl-CoA [mitochondria] + FADH2 [mitochondria]. (No3), encoded by ACAD9.
- (9E)-tetradecenoyl-CoA + 6 CoA + 5 FAD + 6 H2O + 6 NAD+ => pmet_HMR_3398 in the mitochondria. (arm), encoded by ACAA1 or HSD17B10 or ACADVL or HADHA or ACADM or ECHS1 or HADHB or HADH or ACAA2 or ACAD9.
- 1.8769e-05 prot_P09110 [extracellular] + pmet_HMR_3398 [mitochondria] => 7 acetyl-CoA [mitochondria] + 5 FADH2 [mitochondria] + 6 H+ [mitochondria] + 6 NADH [mitochondria]. (No1), encoded by ACAA1.
- 9.1726e-07 prot_Q99714 [extracellular] + pmet_HMR_3398 [mitochondria] => 7 acetyl-CoA [mitochondria] + 5 FADH2 [mitochondria] + 6 H+ [mitochondria] + 6 NADH [mitochondria]. (No2), encoded by HSD17B10.
- 6.825e-06 prot_P49748 [extracellular] + pmet_HMR_3398 [mitochondria] => 7 acetyl-CoA [mitochondria] + 5 FADH2 [mitochondria] + 6 H+ [mitochondria] + 6 NADH [mitochondria]. (No3), encoded by ACADVL.
- 2.3837e-06 prot_P40939 [extracellular] + pmet_HMR_3398 [mitochondria] => 7 acetyl-CoA [mitochondria] + 5 FADH2 [mitochondria] + 6 H+ [mitochondria] + 6 NADH [mitochondria]. (No4), encoded by HADHA.
- 1.4468e-05 prot_P11310 [extracellular] + pmet_HMR_3398 [mitochondria] => 7 acetyl-CoA [mitochondria] + 5 FADH2 [mitochondria] + 6 H+ [mitochondria] + 6 NADH [mitochondria]. (No5), encoded by ACADM.
- 4.9017e-08 prot_P30084 [extracellular] + pmet_HMR_3398 [mitochondria] => 7 acetyl-CoA [mitochondria] + 5 FADH2 [mitochondria] + 6 H+ [mitochondria] + 6 NADH [mitochondria]. (No6), encoded by ECHS1.
- 1.8769e-05 prot_P55084 [extracellular] + pmet_HMR_3398 [mitochondria] => 7 acetyl-CoA [mitochondria] + 5 FADH2 [mitochondria] + 6 H+ [mitochondria] + 6 NADH [mitochondria]. (No7), encoded by HADHB.
- 9.1726e-07 prot_Q16836 [extracellular] + pmet_HMR_3398 [mitochondria] => 7 acetyl-CoA [mitochondria] + 5 FADH2 [mitochondria] + 6 H+ [mitochondria] + 6 NADH [mitochondria]. (No8), encoded by HADH.
- 1.8769e-05 prot_P42765 [extracellular] + pmet_HMR_3398 [mitochondria] => 7 acetyl-CoA [mitochondria] + 5 FADH2 [mitochondria] + 6 H+ [mitochondria] + 6 NADH [mitochondria]. (No9), encoded by ACAA2.
- 2.8637e-08 prot_Q9H845 [extracellular] + pmet_HMR_3398 [mitochondria] => 7 acetyl-CoA [mitochondria] + 5 FADH2 [mitochondria] + 6 H+ [mitochondria] + 6 NADH [mitochondria]. (No10), encoded by ACAD9.
- (13Z)-octadecenoyl-CoA + 8 CoA + 7 FAD + 8 H2O + 8 NAD+ => pmet_HMR_3406 in the mitochondria. (arm), encoded by ACAA1 or HSD17B10 or ACADVL or HADHA or ACADM or ECHS1 or HADHB or HADH or ACAA2 or ACAD9.
- 1.8769e-05 prot_P09110 [extracellular] + pmet_HMR_3406 [mitochondria] => 9 acetyl-CoA [mitochondria] + 7 FADH2 [mitochondria] + 8 H+ [mitochondria] + 8 NADH [mitochondria]. (No1), encoded by ACAA1.
- 1.223e-06 prot_Q99714 [extracellular] + pmet_HMR_3406 [mitochondria] => 9 acetyl-CoA [mitochondria] + 7 FADH2 [mitochondria] + 8 H+ [mitochondria] + 8 NADH [mitochondria]. (No2), encoded by HSD17B10.
- 6.825e-06 prot_P49748 [extracellular] + pmet_HMR_3406 [mitochondria] => 9 acetyl-CoA [mitochondria] + 7 FADH2 [mitochondria] + 8 H+ [mitochondria] + 8 NADH [mitochondria]. (No3), encoded by ACADVL.
- 2.3837e-06 prot_P40939 [extracellular] + pmet_HMR_3406 [mitochondria] => 9 acetyl-CoA [mitochondria] + 7 FADH2 [mitochondria] + 8 H+ [mitochondria] + 8 NADH [mitochondria]. (No4), encoded by HADHA.
- 1.4468e-05 prot_P11310 [extracellular] + pmet_HMR_3406 [mitochondria] => 9 acetyl-CoA [mitochondria] + 7 FADH2 [mitochondria] + 8 H+ [mitochondria] + 8 NADH [mitochondria]. (No5), encoded by ACADM.
- 4.9017e-08 prot_P30084 [extracellular] + pmet_HMR_3406 [mitochondria] => 9 acetyl-CoA [mitochondria] + 7 FADH2 [mitochondria] + 8 H+ [mitochondria] + 8 NADH [mitochondria]. (No6), encoded by ECHS1.
- 1.8769e-05 prot_P55084 [extracellular] + pmet_HMR_3406 [mitochondria] => 9 acetyl-CoA [mitochondria] + 7 FADH2 [mitochondria] + 8 H+ [mitochondria] + 8 NADH [mitochondria]. (No7), encoded by HADHB.
- 1.223e-06 prot_Q16836 [extracellular] + pmet_HMR_3406 [mitochondria] => 9 acetyl-CoA [mitochondria] + 7 FADH2 [mitochondria] + 8 H+ [mitochondria] + 8 NADH [mitochondria]. (No8), encoded by HADH.
- 1.8769e-05 prot_P42765 [extracellular] + pmet_HMR_3406 [mitochondria] => 9 acetyl-CoA [mitochondria] + 7 FADH2 [mitochondria] + 8 H+ [mitochondria] + 8 NADH [mitochondria]. (No9), encoded by ACAA2.
- 2.8637e-08 prot_Q9H845 [extracellular] + pmet_HMR_3406 [mitochondria] => 9 acetyl-CoA [mitochondria] + 7 FADH2 [mitochondria] + 8 H+ [mitochondria] + 8 NADH [mitochondria]. (No10), encoded by ACAD9.
- (9E)-octadecenoyl-CoA + 8 CoA + 7 FAD + 8 H2O + 8 NAD+ => pmet_HMR_3407 in the mitochondria. (arm), encoded by ACAA1 or HSD17B10 or ACADVL or HADHA or ACADM or ECHS1 or HADHB or HADH or ACAA2 or ACAD9.
- 1.8769e-05 prot_P09110 [extracellular] + pmet_HMR_3407 [mitochondria] => 9 acetyl-CoA [mitochondria] + 7 FADH2 [mitochondria] + 8 H+ [mitochondria] + 8 NADH [mitochondria]. (No1), encoded by ACAA1.
- 1.223e-06 prot_Q99714 [extracellular] + pmet_HMR_3407 [mitochondria] => 9 acetyl-CoA [mitochondria] + 7 FADH2 [mitochondria] + 8 H+ [mitochondria] + 8 NADH [mitochondria]. (No2), encoded by HSD17B10.
- 6.825e-06 prot_P49748 [extracellular] + pmet_HMR_3407 [mitochondria] => 9 acetyl-CoA [mitochondria] + 7 FADH2 [mitochondria] + 8 H+ [mitochondria] + 8 NADH [mitochondria]. (No3), encoded by ACADVL.
- 2.3837e-06 prot_P40939 [extracellular] + pmet_HMR_3407 [mitochondria] => 9 acetyl-CoA [mitochondria] + 7 FADH2 [mitochondria] + 8 H+ [mitochondria] + 8 NADH [mitochondria]. (No4), encoded by HADHA.
- 1.4468e-05 prot_P11310 [extracellular] + pmet_HMR_3407 [mitochondria] => 9 acetyl-CoA [mitochondria] + 7 FADH2 [mitochondria] + 8 H+ [mitochondria] + 8 NADH [mitochondria]. (No5), encoded by ACADM.
- 4.9017e-08 prot_P30084 [extracellular] + pmet_HMR_3407 [mitochondria] => 9 acetyl-CoA [mitochondria] + 7 FADH2 [mitochondria] + 8 H+ [mitochondria] + 8 NADH [mitochondria]. (No6), encoded by ECHS1.
- 1.8769e-05 prot_P55084 [extracellular] + pmet_HMR_3407 [mitochondria] => 9 acetyl-CoA [mitochondria] + 7 FADH2 [mitochondria] + 8 H+ [mitochondria] + 8 NADH [mitochondria]. (No7), encoded by HADHB.
- 1.223e-06 prot_Q16836 [extracellular] + pmet_HMR_3407 [mitochondria] => 9 acetyl-CoA [mitochondria] + 7 FADH2 [mitochondria] + 8 H+ [mitochondria] + 8 NADH [mitochondria]. (No8), encoded by HADH.
- 1.8769e-05 prot_P42765 [extracellular] + pmet_HMR_3407 [mitochondria] => 9 acetyl-CoA [mitochondria] + 7 FADH2 [mitochondria] + 8 H+ [mitochondria] + 8 NADH [mitochondria]. (No9), encoded by ACAA2.
- 2.8637e-08 prot_Q9H845 [extracellular] + pmet_HMR_3407 [mitochondria] => 9 acetyl-CoA [mitochondria] + 7 FADH2 [mitochondria] + 8 H+ [mitochondria] + 8 NADH [mitochondria]. (No10), encoded by ACAD9.
- (7Z)-octadecenoyl-CoA + 8 CoA + 7 FAD + 8 H2O + 8 NAD+ => pmet_HMR_3408 in the mitochondria. (arm), encoded by ACAA1 or HSD17B10 or ACADVL or HADHA or ACADM or ECHS1 or HADHB or HADH or ACAA2 or ACAD9.
- 1.8769e-05 prot_P09110 [extracellular] + pmet_HMR_3408 [mitochondria] => 9 acetyl-CoA [mitochondria] + 7 FADH2 [mitochondria] + 8 H+ [mitochondria] + 8 NADH [mitochondria]. (No1), encoded by ACAA1.
- 1.223e-06 prot_Q99714 [extracellular] + pmet_HMR_3408 [mitochondria] => 9 acetyl-CoA [mitochondria] + 7 FADH2 [mitochondria] + 8 H+ [mitochondria] + 8 NADH [mitochondria]. (No2), encoded by HSD17B10.
- 6.825e-06 prot_P49748 [extracellular] + pmet_HMR_3408 [mitochondria] => 9 acetyl-CoA [mitochondria] + 7 FADH2 [mitochondria] + 8 H+ [mitochondria] + 8 NADH [mitochondria]. (No3), encoded by ACADVL.
- 2.3837e-06 prot_P40939 [extracellular] + pmet_HMR_3408 [mitochondria] => 9 acetyl-CoA [mitochondria] + 7 FADH2 [mitochondria] + 8 H+ [mitochondria] + 8 NADH [mitochondria]. (No4), encoded by HADHA.
- 1.4468e-05 prot_P11310 [extracellular] + pmet_HMR_3408 [mitochondria] => 9 acetyl-CoA [mitochondria] + 7 FADH2 [mitochondria] + 8 H+ [mitochondria] + 8 NADH [mitochondria]. (No5), encoded by ACADM.
- 4.9017e-08 prot_P30084 [extracellular] + pmet_HMR_3408 [mitochondria] => 9 acetyl-CoA [mitochondria] + 7 FADH2 [mitochondria] + 8 H+ [mitochondria] + 8 NADH [mitochondria]. (No6), encoded by ECHS1.
- 1.8769e-05 prot_P55084 [extracellular] + pmet_HMR_3408 [mitochondria] => 9 acetyl-CoA [mitochondria] + 7 FADH2 [mitochondria] + 8 H+ [mitochondria] + 8 NADH [mitochondria]. (No7), encoded by HADHB.
- 1.223e-06 prot_Q16836 [extracellular] + pmet_HMR_3408 [mitochondria] => 9 acetyl-CoA [mitochondria] + 7 FADH2 [mitochondria] + 8 H+ [mitochondria] + 8 NADH [mitochondria]. (No8), encoded by HADH.
- 1.8769e-05 prot_P42765 [extracellular] + pmet_HMR_3408 [mitochondria] => 9 acetyl-CoA [mitochondria] + 7 FADH2 [mitochondria] + 8 H+ [mitochondria] + 8 NADH [mitochondria]. (No9), encoded by ACAA2.
- 2.8637e-08 prot_Q9H845 [extracellular] + pmet_HMR_3408 [mitochondria] => 9 acetyl-CoA [mitochondria] + 7 FADH2 [mitochondria] + 8 H+ [mitochondria] + 8 NADH [mitochondria]. (No10), encoded by ACAD9.
- (6Z,9Z)-octadecadienoyl-CoA + 8 CoA + 6 FAD + 8 H2O + 8 NAD+ => pmet_HMR_3409 in the mitochondria. (arm), encoded by ACAA1 or HSD17B10 or ACADVL or HADHA or ACADM or ECHS1 or HADHB or HADH or ACAA2 or ACAD9.
- 1.8769e-05 prot_P09110 [extracellular] + pmet_HMR_3409 [mitochondria] => 9 acetyl-CoA [mitochondria] + 6 FADH2 [mitochondria] + 8 H+ [mitochondria] + 8 NADH [mitochondria]. (No1), encoded by ACAA1.
- 1.223e-06 prot_Q99714 [extracellular] + pmet_HMR_3409 [mitochondria] => 9 acetyl-CoA [mitochondria] + 6 FADH2 [mitochondria] + 8 H+ [mitochondria] + 8 NADH [mitochondria]. (No2), encoded by HSD17B10.
- 6.825e-06 prot_P49748 [extracellular] + pmet_HMR_3409 [mitochondria] => 9 acetyl-CoA [mitochondria] + 6 FADH2 [mitochondria] + 8 H+ [mitochondria] + 8 NADH [mitochondria]. (No3), encoded by ACADVL.
- 2.3837e-06 prot_P40939 [extracellular] + pmet_HMR_3409 [mitochondria] => 9 acetyl-CoA [mitochondria] + 6 FADH2 [mitochondria] + 8 H+ [mitochondria] + 8 NADH [mitochondria]. (No4), encoded by HADHA.
- 1.4468e-05 prot_P11310 [extracellular] + pmet_HMR_3409 [mitochondria] => 9 acetyl-CoA [mitochondria] + 6 FADH2 [mitochondria] + 8 H+ [mitochondria] + 8 NADH [mitochondria]. (No5), encoded by ACADM.
- 4.9017e-08 prot_P30084 [extracellular] + pmet_HMR_3409 [mitochondria] => 9 acetyl-CoA [mitochondria] + 6 FADH2 [mitochondria] + 8 H+ [mitochondria] + 8 NADH [mitochondria]. (No6), encoded by ECHS1.
- 1.8769e-05 prot_P55084 [extracellular] + pmet_HMR_3409 [mitochondria] => 9 acetyl-CoA [mitochondria] + 6 FADH2 [mitochondria] + 8 H+ [mitochondria] + 8 NADH [mitochondria]. (No7), encoded by HADHB.
- 1.223e-06 prot_Q16836 [extracellular] + pmet_HMR_3409 [mitochondria] => 9 acetyl-CoA [mitochondria] + 6 FADH2 [mitochondria] + 8 H+ [mitochondria] + 8 NADH [mitochondria]. (No8), encoded by HADH.
- 1.8769e-05 prot_P42765 [extracellular] + pmet_HMR_3409 [mitochondria] => 9 acetyl-CoA [mitochondria] + 6 FADH2 [mitochondria] + 8 H+ [mitochondria] + 8 NADH [mitochondria]. (No9), encoded by ACAA2.
- 2.8637e-08 prot_Q9H845 [extracellular] + pmet_HMR_3409 [mitochondria] => 9 acetyl-CoA [mitochondria] + 6 FADH2 [mitochondria] + 8 H+ [mitochondria] + 8 NADH [mitochondria]. (No10), encoded by ACAD9.
- 9-eicosenoyl-CoA + 9 CoA + 8 FAD + 9 H2O + 9 NAD+ => pmet_HMR_3411 in the mitochondria. (arm), encoded by ACAA1 or HSD17B10 or ACADVL or HADHA or ACADM or ECHS1 or HADHB or HADH or ACAA2 or ACAD9.
- 1.8769e-05 prot_P09110 [extracellular] + pmet_HMR_3411 [mitochondria] => 10 acetyl-CoA [mitochondria] + 8 FADH2 [mitochondria] + 9 H+ [mitochondria] + 9 NADH [mitochondria]. (No1), encoded by ACAA1.
- 1.3759e-06 prot_Q99714 [extracellular] + pmet_HMR_3411 [mitochondria] => 10 acetyl-CoA [mitochondria] + 8 FADH2 [mitochondria] + 9 H+ [mitochondria] + 9 NADH [mitochondria]. (No2), encoded by HSD17B10.
- 6.825e-06 prot_P49748 [extracellular] + pmet_HMR_3411 [mitochondria] => 10 acetyl-CoA [mitochondria] + 8 FADH2 [mitochondria] + 9 H+ [mitochondria] + 9 NADH [mitochondria]. (No3), encoded by ACADVL.
- 2.3837e-06 prot_P40939 [extracellular] + pmet_HMR_3411 [mitochondria] => 10 acetyl-CoA [mitochondria] + 8 FADH2 [mitochondria] + 9 H+ [mitochondria] + 9 NADH [mitochondria]. (No4), encoded by HADHA.
- 1.4468e-05 prot_P11310 [extracellular] + pmet_HMR_3411 [mitochondria] => 10 acetyl-CoA [mitochondria] + 8 FADH2 [mitochondria] + 9 H+ [mitochondria] + 9 NADH [mitochondria]. (No5), encoded by ACADM.
- 4.9017e-08 prot_P30084 [extracellular] + pmet_HMR_3411 [mitochondria] => 10 acetyl-CoA [mitochondria] + 8 FADH2 [mitochondria] + 9 H+ [mitochondria] + 9 NADH [mitochondria]. (No6), encoded by ECHS1.
- 1.8769e-05 prot_P55084 [extracellular] + pmet_HMR_3411 [mitochondria] => 10 acetyl-CoA [mitochondria] + 8 FADH2 [mitochondria] + 9 H+ [mitochondria] + 9 NADH [mitochondria]. (No7), encoded by HADHB.
- 1.3759e-06 prot_Q16836 [extracellular] + pmet_HMR_3411 [mitochondria] => 10 acetyl-CoA [mitochondria] + 8 FADH2 [mitochondria] + 9 H+ [mitochondria] + 9 NADH [mitochondria]. (No8), encoded by HADH.
- 1.8769e-05 prot_P42765 [extracellular] + pmet_HMR_3411 [mitochondria] => 10 acetyl-CoA [mitochondria] + 8 FADH2 [mitochondria] + 9 H+ [mitochondria] + 9 NADH [mitochondria]. (No9), encoded by ACAA2.
- 2.8637e-08 prot_Q9H845 [extracellular] + pmet_HMR_3411 [mitochondria] => 10 acetyl-CoA [mitochondria] + 8 FADH2 [mitochondria] + 9 H+ [mitochondria] + 9 NADH [mitochondria]. (No10), encoded by ACAD9.
- (8Z,11Z)-eicosadienoyl-CoA + 9 CoA + 7 FAD + 9 H2O + 9 NAD+ => pmet_HMR_3413 in the mitochondria. (arm), encoded by ACAA1 or HSD17B10 or ACADVL or HADHA or ACADM or ECHS1 or HADHB or HADH or ACAA2 or ACAD9.
- 1.8769e-05 prot_P09110 [extracellular] + pmet_HMR_3413 [mitochondria] => 10 acetyl-CoA [mitochondria] + 7 FADH2 [mitochondria] + 9 H+ [mitochondria] + 9 NADH [mitochondria]. (No1), encoded by ACAA1.
- 1.3759e-06 prot_Q99714 [extracellular] + pmet_HMR_3413 [mitochondria] => 10 acetyl-CoA [mitochondria] + 7 FADH2 [mitochondria] + 9 H+ [mitochondria] + 9 NADH [mitochondria]. (No2), encoded by HSD17B10.
- 6.825e-06 prot_P49748 [extracellular] + pmet_HMR_3413 [mitochondria] => 10 acetyl-CoA [mitochondria] + 7 FADH2 [mitochondria] + 9 H+ [mitochondria] + 9 NADH [mitochondria]. (No3), encoded by ACADVL.
- 2.3837e-06 prot_P40939 [extracellular] + pmet_HMR_3413 [mitochondria] => 10 acetyl-CoA [mitochondria] + 7 FADH2 [mitochondria] + 9 H+ [mitochondria] + 9 NADH [mitochondria]. (No4), encoded by HADHA.
- 1.4468e-05 prot_P11310 [extracellular] + pmet_HMR_3413 [mitochondria] => 10 acetyl-CoA [mitochondria] + 7 FADH2 [mitochondria] + 9 H+ [mitochondria] + 9 NADH [mitochondria]. (No5), encoded by ACADM.
- 4.9017e-08 prot_P30084 [extracellular] + pmet_HMR_3413 [mitochondria] => 10 acetyl-CoA [mitochondria] + 7 FADH2 [mitochondria] + 9 H+ [mitochondria] + 9 NADH [mitochondria]. (No6), encoded by ECHS1.
- 1.8769e-05 prot_P55084 [extracellular] + pmet_HMR_3413 [mitochondria] => 10 acetyl-CoA [mitochondria] + 7 FADH2 [mitochondria] + 9 H+ [mitochondria] + 9 NADH [mitochondria]. (No7), encoded by HADHB.
- 1.3759e-06 prot_Q16836 [extracellular] + pmet_HMR_3413 [mitochondria] => 10 acetyl-CoA [mitochondria] + 7 FADH2 [mitochondria] + 9 H+ [mitochondria] + 9 NADH [mitochondria]. (No8), encoded by HADH.
- 1.8769e-05 prot_P42765 [extracellular] + pmet_HMR_3413 [mitochondria] => 10 acetyl-CoA [mitochondria] + 7 FADH2 [mitochondria] + 9 H+ [mitochondria] + 9 NADH [mitochondria]. (No9), encoded by ACAA2.
- 2.8637e-08 prot_Q9H845 [extracellular] + pmet_HMR_3413 [mitochondria] => 10 acetyl-CoA [mitochondria] + 7 FADH2 [mitochondria] + 9 H+ [mitochondria] + 9 NADH [mitochondria]. (No10), encoded by ACAD9.
- (5Z,8Z,11Z)-eicosatrienoyl-CoA + 9 CoA + 6 FAD + 9 H2O + 9 NAD+ => pmet_HMR_3414 in the mitochondria. (arm), encoded by ACAA1 or HSD17B10 or ACADVL or HADHA or ACADM or ECHS1 or HADHB or HADH or ACAA2 or ACAD9.
- 1.8769e-05 prot_P09110 [extracellular] + pmet_HMR_3414 [mitochondria] => 10 acetyl-CoA [mitochondria] + 6 FADH2 [mitochondria] + 9 H+ [mitochondria] + 9 NADH [mitochondria]. (No1), encoded by ACAA1.
- 1.3759e-06 prot_Q99714 [extracellular] + pmet_HMR_3414 [mitochondria] => 10 acetyl-CoA [mitochondria] + 6 FADH2 [mitochondria] + 9 H+ [mitochondria] + 9 NADH [mitochondria]. (No2), encoded by HSD17B10.
- 6.825e-06 prot_P49748 [extracellular] + pmet_HMR_3414 [mitochondria] => 10 acetyl-CoA [mitochondria] + 6 FADH2 [mitochondria] + 9 H+ [mitochondria] + 9 NADH [mitochondria]. (No3), encoded by ACADVL.
- 2.3837e-06 prot_P40939 [extracellular] + pmet_HMR_3414 [mitochondria] => 10 acetyl-CoA [mitochondria] + 6 FADH2 [mitochondria] + 9 H+ [mitochondria] + 9 NADH [mitochondria]. (No4), encoded by HADHA.
- 1.4468e-05 prot_P11310 [extracellular] + pmet_HMR_3414 [mitochondria] => 10 acetyl-CoA [mitochondria] + 6 FADH2 [mitochondria] + 9 H+ [mitochondria] + 9 NADH [mitochondria]. (No5), encoded by ACADM.
- 4.9017e-08 prot_P30084 [extracellular] + pmet_HMR_3414 [mitochondria] => 10 acetyl-CoA [mitochondria] + 6 FADH2 [mitochondria] + 9 H+ [mitochondria] + 9 NADH [mitochondria]. (No6), encoded by ECHS1.
- 1.8769e-05 prot_P55084 [extracellular] + pmet_HMR_3414 [mitochondria] => 10 acetyl-CoA [mitochondria] + 6 FADH2 [mitochondria] + 9 H+ [mitochondria] + 9 NADH [mitochondria]. (No7), encoded by HADHB.
- 1.3759e-06 prot_Q16836 [extracellular] + pmet_HMR_3414 [mitochondria] => 10 acetyl-CoA [mitochondria] + 6 FADH2 [mitochondria] + 9 H+ [mitochondria] + 9 NADH [mitochondria]. (No8), encoded by HADH.
- 1.8769e-05 prot_P42765 [extracellular] + pmet_HMR_3414 [mitochondria] => 10 acetyl-CoA [mitochondria] + 6 FADH2 [mitochondria] + 9 H+ [mitochondria] + 9 NADH [mitochondria]. (No9), encoded by ACAA2.
- 2.8637e-08 prot_Q9H845 [extracellular] + pmet_HMR_3414 [mitochondria] => 10 acetyl-CoA [mitochondria] + 6 FADH2 [mitochondria] + 9 H+ [mitochondria] + 9 NADH [mitochondria]. (No10), encoded by ACAD9.
- (11Z)-docosenoyl-CoA + 10 CoA + 9 FAD + 10 H2O + 10 NAD+ => pmet_HMR_3416 in the mitochondria. (arm), encoded by ACAA1 or HSD17B10 or ACADVL or HADHA or ACADM or ECHS1 or HADHB or HADH or ACAA2 or ACAD9.
- 1.8769e-05 prot_P09110 [extracellular] + pmet_HMR_3416 [mitochondria] => 11 acetyl-CoA [mitochondria] + 9 FADH2 [mitochondria] + 10 H+ [mitochondria] + 10 NADH [mitochondria]. (No1), encoded by ACAA1.
- 1.5288e-06 prot_Q99714 [extracellular] + pmet_HMR_3416 [mitochondria] => 11 acetyl-CoA [mitochondria] + 9 FADH2 [mitochondria] + 10 H+ [mitochondria] + 10 NADH [mitochondria]. (No2), encoded by HSD17B10.
- 6.825e-06 prot_P49748 [extracellular] + pmet_HMR_3416 [mitochondria] => 11 acetyl-CoA [mitochondria] + 9 FADH2 [mitochondria] + 10 H+ [mitochondria] + 10 NADH [mitochondria]. (No3), encoded by ACADVL.
- 2.3837e-06 prot_P40939 [extracellular] + pmet_HMR_3416 [mitochondria] => 11 acetyl-CoA [mitochondria] + 9 FADH2 [mitochondria] + 10 H+ [mitochondria] + 10 NADH [mitochondria]. (No4), encoded by HADHA.
- 1.4468e-05 prot_P11310 [extracellular] + pmet_HMR_3416 [mitochondria] => 11 acetyl-CoA [mitochondria] + 9 FADH2 [mitochondria] + 10 H+ [mitochondria] + 10 NADH [mitochondria]. (No5), encoded by ACADM.
- 4.9017e-08 prot_P30084 [extracellular] + pmet_HMR_3416 [mitochondria] => 11 acetyl-CoA [mitochondria] + 9 FADH2 [mitochondria] + 10 H+ [mitochondria] + 10 NADH [mitochondria]. (No6), encoded by ECHS1.
- 1.8769e-05 prot_P55084 [extracellular] + pmet_HMR_3416 [mitochondria] => 11 acetyl-CoA [mitochondria] + 9 FADH2 [mitochondria] + 10 H+ [mitochondria] + 10 NADH [mitochondria]. (No7), encoded by HADHB.
- 1.5288e-06 prot_Q16836 [extracellular] + pmet_HMR_3416 [mitochondria] => 11 acetyl-CoA [mitochondria] + 9 FADH2 [mitochondria] + 10 H+ [mitochondria] + 10 NADH [mitochondria]. (No8), encoded by HADH.